A KEGG organism pathway
Organism: Mesorhizobium sp. PAMC28654 (Prokaryotes > Bacteria > Alphaproteobacteria > Mesorhizobium)
The steps and any description are KEGG's general ones. This genome's genes are matched to them by orthology.
Only part of this genome's gene assignments is listed here.

## Reactions
  Palmitoyl-CoA => Hexadecanoic acid. Palmitoyl-CoA + H2O <=> CoA + Hexadecanoic acid (R01274, EC 3.1.2.20). Catalysed by acyl-CoA thioesterase II: tesB (LGH82_20590).

This pathway is Biosynthesis of unsaturated fatty acids - Mesorhizobium sp. PAMC28654.
KEGG pathway mesi01040
Class: Metabolism > Lipid metabolism
